Reactions with no subsystem in Silanimonas lenta DSM 16282
Subsystem of AGORA 1.03 Silanimonas lenta DSM 16282, a genome-scale metabolic model of Silanimonas lenta DSM 16282. It holds 7 reactions and 28 genes.

reaction | equation | compartment | EC | gene rule | PMID
ATPS4: ATP synthase (four protons for one ATP) | ADP [cytosol] + 4 H+ [extracellular space] + phosphate [cytosol] -> ATP [cytosol] + H2O [cytosol] + 3 H+ [cytosol] | several | - | g.207277.CDS.2129 and g.207277.CDS.2332 and g.207277.CDS.1947 and g.207277.CDS.2370 and unknown gene and g.207277.CDS.2116 and g.207277.CDS.2381 and g.207277.CDS.2311 and g.207277.CDS.2217 | -
CYTBD: cytochrome oxidase bd (ubiquinol-8: 2 protons) | 2 H+ [cytosol] + 0.5 O2 [cytosol] + Ubiquinol-8 [cytosol] -> H2O [cytosol] + 2 H+ [extracellular space] + Ubiquinone-8 [cytosol] | several | - | (g.207277.CDS.590 and g.207277.CDS.313) or unknown genes and g.207277.CDS.1666 and unknown genes and g.207277.CDS.1900 and unknown genes and g.207277.CDS.1071 and unknown gene) | -
CYTBD2: cytochrome oxidase bd (menaquinol-8: 2 protons) | 2 H+ [cytosol] + Menaquinol 8 [cytosol] + 0.5 O2 [cytosol] -> H2O [cytosol] + 2 H+ [extracellular space] + Menaquinone 8 [cytosol] | several | - | g.207277.CDS.1900 or g.207277.CDS.313 or g.207277.CDS.1071 or g.207277.CDS.590 or g.207277.CDS.1666 | -
biomass513 | 0.0030965 10-Formyltetrahydrofolate + 0.0030965 2-Demethylmenaquinone 8 + 0.0030965 5-Methyltetrahydrofolate + 0.0030965 acyl carrier protein + 0.025011 Peptidoglycan polymer (n subunits) + 0.0030965 Adenosylcobalamin + 0.42793 L-alanine + 0.0030965 S-Adenosyl-L-methionine + 0.2467 L-argininium(1+) + 0.20083 L-asparagine + 0.20083 L-aspartate(1-) + 40.1102 ATP + 0.0030965 calcium(2+) + 0.0030965 Chloride + 0.010648 cardiolipin (tetraoctadecanoyl, n-C18:0) + 0.010648 cardiolipin (14-methyl-hexadecanoyl, anteiso-C17) + 0.010648 cardiolipin (15-methyl-hexadecanoyl, iso-C17) + 0.0030965 CoA + 0.0030965 Co2+ + 0.025011 core oligosaccharide lipid A + 0.084104 CTP + 0.0030965 Cu2+ + 0.076146 L-cysteine + 0.0092623 dATP + 0.022772 dCTP + 0.022772 dGTP + DNA replication + 0.0092623 dTTP + 0.0030965 FAD + 0.0030965 Fe2+ + 0.0030965 Fe3+ + 0.21909 L-glutamine + 0.21909 L-glutamate(1-) + 0.50987 Glycine + 0.0030965 Reduced glutathione + 0.13541 GTP + 35.5403 H2O + 0.079264 L-histidine + 0.2418 L-isoleucine + 0.0030965 potassium + 0.37539 L-leucine + 0.28544 L-lysinium(1+) + 0.1278 L-methionine + 0.0030965 magnesium + 0.0030965 Mn2+ + 0.0030965 Menaquinone 8 + 0.0030965 NAD+ + 0.0030965 NADP+ + 0.010648 phosphatidylethanolamine (dioctadecanoyl, n-C18:0) + 0.010648 Phosphatidylethanolamine (14-methyl-hexadecanoyl, anteiso-C17) + 0.010648 Phosphatidylethanolamine (15-methyl-hexadecanoyl, iso-C17) + 0.010648 Phosphatidylglycerol (dioctadecanoyl, n-C18:0) + 0.010648 Phosphatidylglycerol (14-methyl-hexadecanoyl, anteiso-C17) + 0.010648 Phosphatidylglycerol (15-methyl-hexadecanoyl, iso-C17) + 0.15452 L-phenylalanine + 0.0030965 Protoheme + 0.18435 L-proline + Protein biosynthesis + 0.0030965 Putrescine + 0.0030965 Pyridoxal 5-phosphate + 0.0030965 Ubiquinone-8 + 0.0030965 Riboflavin + RNA transcription + 0.17946 L-serine + 0.0030965 Siroheme + 0.0030965 sulfate + 0.0030965 Spermidine + 0.0030965 5,6,7,8-Tetrahydrofolate + 0.0030965 Thiamine diphosphate + 0.21107 L-threonine + 0.047202 L-tryptophan + 0.12068 L-tyrosine + 0.025011 Undecaprenyl diphosphate + 0.090832 UTP + 0.35223 L-valine + 0.0030965 Zinc -> 0.025011 Peptidoglycan polymer (n-1 subunits) + 40 ADP + 0.0030965 apoprotein + Produced biomass + 0.0030965 Cobinamide + 0.0030965 5,6-Dimethylbenzimidazole + 40 H+ + 39.9969 phosphate + 0.48459 Diphosphate | cytosol | - | - | -
FRDOr: ferredoxin oxidoreductase | Reduced ferredoxin + NADP+ <-> Oxidized ferredoxin + H+ + NADPH | cytosol | - | g.207277.CDS.1120 | -
HYD1: hydrogenase (ubiquinone-8: 2 protons) | Hydrogen [cytosol] + 2 H+ [cytosol] + Ubiquinone-8 [cytosol] -> 2 H+ [extracellular space] + Ubiquinol-8 [cytosol] | several | - | unknown genes and g.207277.CDS.313 and unknown genes | -
NADH6: NADH dehydrogenase (ubiquinone-8 & 3.5 protons) | 4.5 H+ [cytosol] + NADH [cytosol] + Ubiquinone-8 [cytosol] -> 3.5 H+ [extracellular space] + NAD+ [cytosol] + Ubiquinol-8 [cytosol] | several | 1.6.5.3 | g.207277.CDS.1713 and g.207277.CDS.1911 and g.207277.CDS.1584 and g.207277.CDS.1303 and g.207277.CDS.1644 and g.207277.CDS.1189 and g.207277.CDS.1373 and g.207277.CDS.1041 and g.207277.CDS.1340 and g.207277.CDS.1463 and g.207277.CDS.1773 and g.207277.CDS.1535 and g.207277.CDS.1681 and g.207277.CDS.1031 | -

Genes: g.207277.CDS.2129, g.207277.CDS.2332, g.207277.CDS.1947, g.207277.CDS.2370, g.207277.CDS.2116, g.207277.CDS.2381, g.207277.CDS.2311, g.207277.CDS.2217, g.207277.CDS.590, g.207277.CDS.313, g.207277.CDS.1666, g.207277.CDS.1900, g.207277.CDS.1071, g.207277.CDS.1120, g.207277.CDS.1713, g.207277.CDS.1911, g.207277.CDS.1584, g.207277.CDS.1303, g.207277.CDS.1644, g.207277.CDS.1189, g.207277.CDS.1373, g.207277.CDS.1041, g.207277.CDS.1340, g.207277.CDS.1463, g.207277.CDS.1773, g.207277.CDS.1535, g.207277.CDS.1681, g.207277.CDS.1031